Path2Models BMID000000142729: Steroid degradation
Organism: Mycobacterium canettii CIPT 140070008
8 reactions and 11 genes.
The model assigns no subsystems; reactions are grouped by the KEGG pathway of their KEGG reaction, so a group may be only a fragment of its pathway. Arrows are two-way because the pipeline did not curate directions.

1. 3,4-Dihydroxy-9,10-secoandrosta-1,3,5(10)-triene-9,17-dione:oxygen 4,5-oxidoreductase (decyclizing), EC 1.13.11.25
   H(+) + 3-Hydroxy-5,9,17-trioxo-4,5:9,10-disecoandrosta-1(10),2-dien-4-oate <=> 3,4-dihydroxy-9,10-secoandrosta-1,3,5(10)-triene-9,17-dione + dioxygen  (intracellular)
   Genes: BN43_90069

2. 3-hydroxy-9,10-secoandrosta-1,3,5(10)-triene-9,17-dione,FMNH2:oxygen oxidoreductase, EC 1.14.14.12
   H(+) + H2O + 3,4-dihydroxy-9,10-secoandrosta-1,3,5(10)-triene-9,17-dione + flavin mononucleotide <=> FMNH2 + dioxygen + 3-hydroxy-9,10-secoandrosta-1,3,5(10)-triene-9,17-dione  (intracellular)
   Genes: BN43_90068 or BN43_90071

3. Cholesterol:oxygen oxidoreductase, EC 1.1.3.6
   cholesterol + dioxygen <=> hydrogen peroxide + cholest-4-en-3-one  (intracellular)
   Genes: BN43_70062

4. cholest-4-en-3-one,NADH:oxygen oxidoreductase (26-hydroxylating), EC 1.14.13.141
   H2O + 3-oxocholest-4-en-26-ol + NAD(+) <=> H(+) + NADH(2-) + dioxygen + cholest-4-en-3-one  (intracellular)
   Genes: BN43_90043 or BN43_90011

5. cholesterol:NAD+ 3-oxidoreductase, EC 1.1.1.145, 5.3.3.1
   H(+) + NADH(2-) + cholest-4-en-3-one <=> cholesterol + NAD(+)  (intracellular)
   Genes: BN43_30163

6. androsta-1,4-diene-3,17-dione,NADH:oxygen oxidoreductase (9alpha-hydroxylating), EC 1.14.13.142
   H2O + 9alpha-hydroxyandrosta-1,4-diene-3,17-dione + NAD(+) <=> H(+) + NADH(2-) + androsta-1,4-diene-3,17-dione + dioxygen  (intracellular)
   Genes: BN43_90021 or BN43_90072

7. androstenedione:acceptor Delta1-oxidoreductase, EC 1.3.99.4
   androstenedione + an oxidized electron acceptor <=> AH2 + androsta-1,4-diene-3,17-dione  (intracellular)
   Genes: BN43_90035

8. 4,5:9,10-diseco-3-hydroxy-5,9,17-trioxoandrosta-1(10),2-diene-4-oate hydrolase ( (2Z,4Z)-2-hydroxyhexa-2,4-dienoate-forming), EC 3.7.1.17
   H2O + 3-Hydroxy-5,9,17-trioxo-4,5:9,10-disecoandrosta-1(10),2-dien-4-oate <=> H(+) + 2-Hydroxy-cis-hex-2,4-dienoate + 9,17-dioxo-1,2,3,4,10,19-hexanorandrostan-5-oate  (intracellular)
   Genes: BN43_90070